Glycine, serine and threonine metabolism in Acinetobacter baumannii strain 470.1866
Subsystem of iCN718 strain model 470.1866, a genome-scale metabolic model of Acinetobacter baumannii strain 470.1866. It holds 20 reactions and 35 genes.

1. Aspartate kinase (ASPK), EC 2.7.2.4
   L-Aspartate + ATP C10H12N5O13P3 => 4-Phospho-L-aspartate + ADP C10H12N5O10P2  (cytosol)
   Genes: ABAYE2596

2. Aspartate-semialdehyde dehydrogenase (ASAD), EC 1.2.1.11
   4-Phospho-L-aspartate + H+ + NADPH => L-Aspartate 4-semialdehyde + NADP+ + Phosphate  (cytosol)
   Genes: ABAYE3348

3. Homoserine kinase (HSK), EC 2.7.1.39
   ATP C10H12N5O13P3 + L-Homoserine => ADP C10H12N5O10P2 + H+ + O-Phospho-L-homoserine  (cytosol)
   Genes: ABAYE0244

4. Threonine synthase (THRS), EC 4.2.3.1
   H2O + O-Phospho-L-homoserine => Phosphate + L-Threonine  (cytosol)
   Genes: ABAYE3531

5. L-threonine deaminase (THRD_L), EC 4.3.1.19
   L-Threonine => 2-Oxobutanoate + Ammonium  (cytosol)
   Genes: ABAYE0691 or ABAYE1083 or ABAYE1649

6. Threonyl-tRNA synthetase (THRTRS), EC 6.1.1.3
   ATP C10H12N5O13P3 + L-Threonine + TRNA(Thr) => AMP C10H12N5O7P + Diphosphate + L-Threonyl-tRNA(Thr)  (cytosol)
   Genes: ABAYE3169

7. Phosphoglycerate dehydrogenase (PGCD), EC 1.1.1.95
   3-Phospho-D-glycerate + NAD+ => 3-Phosphohydroxypyruvate + H+ + NADH  (cytosol)
   Genes: ABAYE0332

8. Phosphoserine transaminase (PSERT), EC 2.6.1.52
   3-Phosphohydroxypyruvate + L-Glutamate => 2-Oxoglutarate + O-Phospho-L-serine  (cytosol)
   Genes: ABAYE0877

9. DABAAT, EC 2.6.1.76
   L-2,4-Diaminobutanoate + 2-Oxoglutarate + 2 H+ => L-Aspartate 4-semialdehyde + L-Glutamate  (cytosol)
   Genes: ABAYE1026

10. Phosphoserine phosphatase (L-serine) (PSP_L), EC 3.1.3.3
   H2O + O-Phospho-L-serine => Phosphate + L-Serine  (cytosol)
   Genes: ABAYE0098

11. L-serine deaminase (SERD_L), EC 4.3.1.15, 4.3.1.17, 4.3.1.19
   L-Serine <=> Ammonium + Pyruvate  (cytosol)
   Genes: ABAYE2377 or (ABAYE0691 or ABAYE1083 or ABAYE1649)

12. D-serine deaminase (SERD_D), EC 4.3.1.18
   D-Serine <=> Ammonium + Pyruvate  (cytosol)
   Genes: ABAYE2819

13. Seryl-tRNA synthetase (SERTRS), EC 6.1.1.11
   ATP C10H12N5O13P3 + L-Serine + TRNA(Ser) => AMP C10H12N5O7P + Diphosphate + L-Seryl-tRNA(Ser)  (cytosol)
   Genes: ABAYE0757

14. Glycine hydroxymethyltransferase, reversible (GHMT2r), EC 2.1.2.1
   L-Serine + 5,6,7,8-Tetrahydrofolate <=> Glycine + H2O + 5,10-Methylenetetrahydrofolate  (cytosol)
   Genes: ABAYE2577 or ABAYE2646

15. Glycyl-tRNA synthetase (GLYTRS), EC 6.1.1.14
   ATP C10H12N5O13P3 + Glycine + TRNA(Gly) => AMP C10H12N5O7P + Glycyl-tRNA(Gly) + Diphosphate  (cytosol)
   Genes: ABAYE0367 and ABAYE0368

16. Dihydrolipoamide dehydrogenase (LPD5)
   Dihydrolipoyl carrier protein LarG + NAD+ => H+ + Lipoyl carrier protein LarG + NADH  (cytosol)
   Genes: ABAYE0505 or ABAYE0782 or ABAYE1945

17. Betaine-aldehyde dehydrogenase (BETALDHx), EC 1.2.1.8
   Betaine aldehyde + H2O + NAD+ => Glycine betaine + 2 H+ + NADH  (cytosol)
   Genes: ABAYE1066 or ABAYE2867

18. BEF
   Betaine aldehyde + FAD + H2O => FADH2 + Glycine betaine + 2 H+  (cytosol)
   Genes: ABAYE2868

19. CAOPT
   Aminoacetone + O2 <=> Hydrogen peroxide + Methylglyoxal + Ammonia  (cytosol)
   Genes: tynA [ABAYE1710]

20. Aldose reductase (methylglyoxal) (ALR2), EC 1.1.1, 1.1.1.-
   H+ + Methylglyoxal + NADPH => Acetol cytosol + NADP+  (cytosol)
   Genes: ABAYE0043 or ABAYE0109 or ABAYE0479 or ABAYE2589 or ABAYE2607 or ABAYE2613 or ABAYE2845 or ABAYE3187 or ABAYE3378

Genes: ABAYE2596, ABAYE3348, ABAYE0244, ABAYE3531, ABAYE0332, ABAYE0505, ABAYE0782, ABAYE1945, ABAYE2377, ABAYE0691, ABAYE1083, ABAYE1649, ABAYE3169, ABAYE0757, ABAYE0367, ABAYE0368, ABAYE1026, ABAYE1066, ABAYE2867, ABAYE0043, ABAYE0109, ABAYE0479, ABAYE2589, ABAYE2607, ABAYE2613, ABAYE2845, ABAYE3187, ABAYE3378, ABAYE2819, ABAYE2868, tynA, ABAYE2577, ABAYE2646, ABAYE0098, ABAYE0877